Lipopolysaccharide biosynthesis in Streptomyces griseus subsp. griseus NBRC 13350
Subsystem of KBase model GCF_000010605.1, a genome-scale metabolic model of Streptomyces griseus subsp. griseus NBRC 13350. It holds 16 reactions and 1 gene.
The model file names no subsystems; reactions are grouped by the subsystem or pathway that their identifiers have in BiGG, VMH, KEGG or MetaCyc, so a group may be only a fragment of its pathway.

1. D-glycero-beta-D-manno-heptose-7-phosphate aldose-ketose-isomerase, EC 5.3.1.28
   Sedoheptulose7-phosphate → D-Glycero-D-manno-heptose7-phosphate  (cytosol)

2. ATP:D-glycero-beta-D-manno-heptose 7-phosphate 1-phosphotransferase, EC 2.7.1.167
   ATP + D-Glycero-D-manno-heptose7-phosphate → ADP + H+ + D-Glycero-D-manno-heptose1-7-bisphosphate  (cytosol)

3. D-glycero-beta-D-manno-heptose 1,7-bisphosphate 7-phosphohydrolase, EC 3.1.3.82
   H2O + D-Glycero-D-manno-heptose1-7-bisphosphate → Phosphate + D-Glycero-D-manno-heptose1-phosphate  (cytosol)

4. ATP:D-glycero-beta-D-manno-heptose 1-phosphate adenylyltransferase, EC 2.7.7.70
   ATP + D-Glycero-D-manno-heptose1-phosphate → PPi + ADP-D-glycero-D-manno-heptose  (cytosol)

5. ADP-D-glycero-D-manno-heptose 6-epimerase, EC 5.1.3.20
   ADP-D-glycero-D-manno-heptose → ADP-L-glycero-D-manno-heptose  (cytosol)

6. CTP:3-deoxy-D-manno-octulosonate cytidylyltransferase, EC 2.7.7.38
   CTP + KDO → PPi + H+ + CMP-KDO  (cytosol)

7. CMP-3-deoxy-D-manno-oct-2-ulosonate:(KDO)-lipid IVA 3-deoxy-D-manno-oct-2-ulosonate transferase, EC 2.4.99.13
   CMP-KDO + KDO-lipid IV(A) → CMP + H+ + kdo2-lipid iva  (cytosol)

8. Endotoxin Synthesis (lauroyl transferase), EC 2.3.1.-, 2.3.1.241
   kdo2-lipid iva + Dodecanoyl-ACP → Lauroyl-KDO2-lipid IV(A) + ACP  (cytosol)
   Genes: SGR_RS30015

9. Endotoxin Synthesis (myristoyl transferase), EC 2.3.1.-
   Lauroyl-KDO2-lipid IV(A) + Myristoyl-ACP → kdo2-lipid a + ACP  (cytosol)

10. CMP-3-deoxy-D-manno-oct-2-ulosonate:lipid IVA 3-deoxy-D-manno-oct-2-ulosonate transferase, EC 2.4.99.12
   CMP-KDO + Lipid IV(A) → CMP + H+ + KDO-lipid IV(A)  (cytosol)

11. (R)-3-Hydroxytetradecanoly-[acyl-carrier-protein]:UDP-N-acetyl-glucosamine 3-O-(3-hydroxytetradecanoyl)transferase, EC 2.3.1.129
   UDP-N-acetylglucosamine + H+ + HMA → UDP-3-O-(beta-hydroxymyristoyl)-N-acetylglucosamine + ACP  (cytosol)

12. UDP-3-O-[(3R)-3-hydroxymyristoyl]-N-acetylglucosamine amidohydrolase, EC 3.5.1.108
   H2O + UDP-3-O-(beta-hydroxymyristoyl)-N-acetylglucosamine → Acetate + UDP-3-O-(beta-hydroxymyristoyl)-D-glucosamine  (cytosol)

13. (3R)-3-hydroxymyristoyl-[acyl-carrier protein]:UDP-3-O-[(3R)-3-hydroxymyristoyl]-alpha-D-glucosamine N-acetyltransferase, EC 2.3.1.191
   UDP-3-O-(beta-hydroxymyristoyl)-D-glucosamine + HMA → UDP-2,3-bis(3-hydroxytetradecanoyl)glucosamine + ACP  (cytosol)

14. UDP-2,3-bis(3-hydroxytetradecanoyl)glucosamine:2,3-bis-(3-hydroxytetradecanoyl)-alpha-D-glucosaminyl-1-phosphate 2,3-bis(3-hydroxytetradecanoyl)-glucosaminyltransferase, EC 2.4.1.182
   UDP-2,3-bis(3-hydroxytetradecanoyl)glucosamine + Lipid X → UDP + Lipid A disaccharide  (cytosol)

15. ATP:2,3,2',3'-tetrakis(3-hydroxytetradecanoyl)-D-glucosaminyl-beta-D-1,6-glucosaminyl-alpha-phosphate 4-O'-phosphotransferase, EC 2.7.1.130
   ATP + Lipid A disaccharide → ADP + H+ + Lipid IV(A)  (cytosol)

16. UDP-2,3-bis[(3R)-3-hydroxymyristoyl]-alpha-D-glucosamine 2,3-bis[(3R)-3-hydroxymyristoyl]-beta-D-glucosaminyl 1-phosphate phosphohydrolase, EC 3.6.1.54
   H2O + UDP-2,3-bis(3-hydroxytetradecanoyl)glucosamine → 2 H+ + UMP + Lipid X  (cytosol)